Cardiolipin Biosynthesis CL(i-12:0/13:0/14:0/i-14:0) (SMP0669392)

Organism: Rattus norvegicus
Category: Metabolite Pathway / Metabolic
Propagated by homology from SMP0227889

Description
Cardiolipin (CL) is an important component of the inner mitochondrial membrane where it constitutes about 20% of the total lipid composition. It is essential for the optimal function of numerous enzymes that are involved in mitochondrial energy metabolism (Wikipedia). Cardiolipin biosynthesis occurs mainly in the mitochondria, but there also exists an alternative synthesis route for CDP-diacylglycerol that takes place in the endoplasmic reticulum. This second route may supplement this pathway. All membrane-localized enzymes are coloured dark green in the image. First, dihydroxyacetone phosphate (or glycerone phosphate) from glycolysis is used by the cytosolic enzyme glycerol-3-phosphate dehydrogenase [NAD(+)] to synthesize sn-glycerol 3-phosphate. Second, the mitochondrial outer membrane enzyme glycerol-3-phosphate acyltransferase esterifies an acyl-group to the sn-1 position of sn-glycerol 3-phosphate to form 1-acyl-sn-glycerol 3-phosphate (lysophosphatidic acid or LPA). Third, the enzyme 1-acyl-sn-glycerol-3-phosphate acyltransferase converts LPA into phosphatidic acid (PA or 1,2-diacyl-sn-glycerol 3-phosphate) by esterifying an acyl-group to the sn-2 position of the glycerol backbone. PA is then transferred to the inner mitochondrial membrane to continue cardiolipin synthesis. Fourth, magnesium-dependent phosphatidate cytidylyltransferase catalyzes the conversion of PA into CDP-diacylglycerol. Fifth, CDP-diacylglycerol--glycerol-3-phosphate 3-phosphatidyltransferase synthesizes phosphatidylglycerophosphate (PGP). Sixth, phosphatidylglycerophosphatase and protein-tyrosine phosphatase dephosphorylates PGP to form phosphatidylglycerol (PG). Last, cardiolipin synthase catalyzes the synthesis of cardiolipin by transferring a phosphatidyl group from a second CDP-diacylglycerol to PG. It requires a divalent metal cation cofactor.

References
PMID 15057822, PMID 22673903, PMID 15489334, PMID 15632090